A KEGG organism pathway
Organism: Croceiramulus getboli (Prokaryotes > Bacteria > Bacteroidota > Croceiramulus)
Derived from the reference map by orthology, which does not show that the pathway is active here.
Only part of this genome's gene assignments is listed here.

Reactions:
* 2-Oxoglutarate => Succinyl-CoA. 2-Oxoglutarate + CoA + NAD+ <=> Succinyl-CoA + CO2 + NADH + H+ (R08549, EC 1.2.1.105). Catalysed by dihydrolipoyl dehydrogenase: lpdA (P8624_09840), lpdA (P8624_12505).
* 2-Oxoadipate => Glutaryl-CoA. 2-Oxoadipate + CoA + NAD+ <=> Glutaryl-CoA + CO2 + NADH + H+ (R01933, EC 1.2.1.-). Catalysed by dihydrolipoyl dehydrogenase: lpdA.
* Pyruvate => Acetyl-CoA. Pyruvate + CoA + NAD+ <=> Acetyl-CoA + CO2 + NADH + H+ (R00209, EC 1.2.1.104). Catalysed by dihydrolipoyl dehydrogenase: lpdA.
* 3-Methyl-2-oxobutanoic acid => 2-Methylpropanoyl-CoA. 3-Methyl-2-oxobutanoic acid + CoA + NAD+ <=> 2-Methylpropanoyl-CoA + CO2 + NADH + H+ (R01210, EC 1.2.1.25). Catalysed by dihydrolipoyl dehydrogenase: lpdA.
* (S)-3-Methyl-2-oxopentanoic acid => (S)-2-Methylbutanoyl-CoA. (S)-3-Methyl-2-oxopentanoic acid + CoA + NAD+ <=> (S)-2-Methylbutanoyl-CoA + CO2 + NADH + H+ (R03171, EC 1.2.1.25). Catalysed by dihydrolipoyl dehydrogenase: lpdA.
* 4-Methyl-2-oxopentanoate => 3-Methylbutanoyl-CoA. 4-Methyl-2-oxopentanoate + CoA + NAD+ <=> 3-Methylbutanoyl-CoA + CO2 + NADH + H+ (R01651, EC 1.2.1.25). Catalysed by dihydrolipoyl dehydrogenase: lpdA.

Name of this pathway: 2-Oxocarboxylic acid metabolism - Croceiramulus getboli
KEGG pathway cget01210
Class: Pathway map
